One subsystem of AGORA2 Escherichia coli 88 1042, a genome-scale metabolic model of Escherichia coli 88 1042, version 2.01: 4 reactions and 8 genes.

reaction | equation | compartment | EC | gene rule | PMID
geranyl-diphosphate diphosphate-lyase [(3R)-linalool-forming] | Geranyl diphosphate + H2O <=> (3R)-Linalool + Diphosphate | cytosol | - | EC881042_RS18925 or WP_000424181.1 | -
geranial:NAD+ oxidoreductase | H2O + NAD+ + trans-Citral <=> Geranic acid + 2 H+ + NADH | cytosol | - | WP_000799956.1 or EC881042_RS04675 | -
3-hydroxy-5-methylhex-4-enoyl-CoA:NAD+ oxidoreductase | 3-Hydroxy-5-methylhex-4-enoyl-CoA + NAD+ <=> 5-Methyl-3-oxo-4-hexenoyl-CoA + H+ + NADH | cytosol | - | EC881042_RS02265 or EC881042_RS09950 | -
3-hydroxy-3-(4-methylpent-3-en-1-yl)glutaryl-CoA acetate-lyase | 3-Hydroxy-3-(4-methylpent-3-en-1-yl)glutaryl-CoA <=> 7-Methyl-3-oxo-6-octenoyl-CoA + Acetate | cytosol | - | WP_000224714.1 or EC881042_RS05555 | -

Subsystem: Geraniol degradation